Pathway: Metabolic pathways - Lysinibacillus capsici (part 3 of 7)
KEGG pathway lcap01100
Organism: Lysinibacillus capsici (Prokaryotes > Bacteria > Bacilli > Lysinibacillus)
Projected from a reference pathway through KEGG orthologs, so not all of it need apply to this organism.

C1-unit interconversion, prokaryotes (module M00140, complete in this genome)
1) Tetrahydrofolate <=> 5,10-Methylenetetrahydrofolate. 5,10-Methylenetetrahydrofolate + Glycine + H2O <=> Tetrahydrofolate + L-Serine (R00945, EC 2.1.2.1). Catalysed by glycine hydroxymethyltransferase: ICJ70_21470.
2) 5,10-Methylenetetrahydrofolate <=> 5,10-Methenyltetrahydrofolate. 5,10-Methylenetetrahydrofolate + NADP+ <=> 5,10-Methenyltetrahydrofolate + NADPH (R01220, EC 1.5.1.5). Catalysed by methylenetetrahydrofolate dehydrogenase (NADP+) / methenyltetrahydrofolate cyclohydrolase: folD (ICJ70_09525).
3) 5,10-Methenyltetrahydrofolate <=> 10-Formyltetrahydrofolate. 5,10-Methenyltetrahydrofolate + H2O <=> 10-Formyltetrahydrofolate + H+ (R01655, EC 3.5.4.9). Catalysed by methylenetetrahydrofolate dehydrogenase (NADP+) / methenyltetrahydrofolate cyclohydrolase: folD.
4) 10-Formyltetrahydrofolate <=> Tetrahydrofolate. Tetrahydrofolate + Formate + ATP <=> ADP + Orthophosphate + 10-Formyltetrahydrofolate (R00943, EC 6.3.4.3). Catalysed by formate--tetrahydrofolate ligase: ICJ70_16375.

Histidine degradation, histidine => N-formiminoglutamate => glutamate (module M00045, complete in this genome)
1) L-Histidine <=> Urocanate. L-Histidine <=> Urocanate + Ammonia (R01168, EC 4.3.1.3). Catalysed by histidine ammonia-lyase: hutH (ICJ70_23375).
2) Urocanate <=> 4-Imidazolone-5-propanoate. 4-Imidazolone-5-propanoate <=> Urocanate + H2O (R02914, EC 4.2.1.49). Catalysed by urocanate hydratase: ICJ70_23370.
3) 4-Imidazolone-5-propanoate <=> N-Formimino-L-glutamate. 4-Imidazolone-5-propanoate + H2O <=> N-Formimino-L-glutamate (R02288, EC 3.5.2.7). Catalysed by imidazolonepropionase: ICJ70_23365.
4) N-Formimino-L-glutamate <=> N-Formyl-L-glutamate. Reaction R02286. No gene is listed for this step.
5) N-Formyl-L-glutamate <=> L-Glutamate. Reaction R00525. No gene is listed for this step.
* Alternative to steps 4-5: N-Formimino-L-glutamate <=> L-Glutamate. N-Formimino-L-glutamate + H2O <=> L-Glutamate + Formamide (R02285, EC 3.5.3.8). Catalysed by formiminoglutamase: hutG (ICJ70_10980).

Assimilatory sulfate reduction, sulfate => H2S (module M00176, complete in this genome)
1) Sulfate <=> Adenylyl sulfate. ATP + Sulfate <=> Diphosphate + Adenylyl sulfate (R00529, EC 2.7.7.4). Catalysed by sulfate adenylyltransferase: sat (ICJ70_05965).
2) Adenylyl sulfate <=> 3'-Phosphoadenylyl sulfate. ATP + Adenylyl sulfate <=> ADP + 3'-Phosphoadenylyl sulfate (R00509, EC 2.7.1.25). Catalysed by adenylylsulfate kinase: cysC (ICJ70_05970).
3) 3'-Phosphoadenylyl sulfate <=> Sulfite. Thioredoxin + 3'-Phosphoadenylyl sulfate <=> Thioredoxin disulfide + Sulfite + Adenosine 3',5'-bisphosphate (R02021, EC 1.8.4.8). Catalysed by phosphoadenosine phosphosulfate reductase: ICJ70_05955.
4) Sulfite <=> Hydrogen sulfide. Hydrogen sulfide + 3 NADP+ + 3 H2O <=> Sulfite + 3 NADPH + 3 H+ (R00858, EC 1.8.1.2). Catalysed by sulfite reductase (NADPH) flavoprotein alpha-component: ICJ70_05925; sulfite reductase (NADPH) hemoprotein beta-component: cysI (ICJ70_05930).

Glycine cleavage system (module M00621, complete in this genome)
1) Glycine + Lipoylprotein <=> [Protein]-S8-aminomethyldihydrolipoyllysine + CO2 (R03425, EC 1.4.4.2). Catalysed by glycine cleavage system P protein (glycine dehydrogenase) subunit 1: gcvPA (ICJ70_09295), gcvPA (ICJ70_10585); glycine cleavage system P protein (glycine dehydrogenase) subunit 2: gcvPB (ICJ70_09300), gcvPB (ICJ70_10590).
2) [Protein]-S8-aminomethyldihydrolipoyllysine + Tetrahydrofolate <=> Dihydrolipoylprotein + 5,10-Methylenetetrahydrofolate + Ammonia (R04125, EC 2.1.2.10). Catalysed by glycine cleavage system T protein (aminomethyltransferase): gcvT (ICJ70_09290).
3) Dihydrolipoylprotein <=> Lipoylprotein. Dihydrolipoylprotein + NAD+ <=> Lipoylprotein + NADH + H+ (R03815, EC 1.8.1.4). Catalysed by dihydrolipoyl dehydrogenase: lpdA.
4) From the substrate of step 2: Glycine + Tetrahydrofolate <=> Ammonia + 5,10-Methylenetetrahydrofolate. Glycine + Tetrahydrofolate + NAD+ <=> 5,10-Methylenetetrahydrofolate + Ammonia + CO2 + NADH + H+ (R01221, EC 1.4.1.27). Catalysed by glycine cleavage system P protein (glycine dehydrogenase) subunit 1: gcvPA; glycine cleavage system P protein (glycine dehydrogenase) subunit 2: gcvPB; dihydrolipoyl dehydrogenase: lpdA; glycine cleavage system T protein (aminomethyltransferase): gcvT; glycine cleavage system H protein: gcvH (ICJ70_05680).

Leucine biosynthesis, 2-oxoisovalerate => 2-oxoisocaproate (module M00432, complete in this genome)
1) 3-Methyl-2-oxobutanoic acid + Acetyl-CoA <=> alpha-Isopropylmalate. alpha-Isopropylmalate + CoA <=> Acetyl-CoA + 3-Methyl-2-oxobutanoic acid + H2O (R01213, EC 2.3.3.13). Catalysed by 2-isopropylmalate synthase: ICJ70_02580, ICJ70_10230.
2) alpha-Isopropylmalate => (2R,3S)-3-Isopropylmalate. alpha-Isopropylmalate <=> 2-Isopropylmaleate + H2O (R03968, EC 4.2.1.33). Catalysed by 3-isopropylmalate/(R)-2-methylmalate dehydratase large subunit: leuC (ICJ70_10240); 3-isopropylmalate/(R)-2-methylmalate dehydratase small subunit: leuD (ICJ70_10245). Then: (2R,3S)-3-Isopropylmalate <=> 2-Isopropylmaleate + H2O (R04001, EC 4.2.1.33). Catalysed by 3-isopropylmalate/(R)-2-methylmalate dehydratase large subunit: leuC; 3-isopropylmalate/(R)-2-methylmalate dehydratase small subunit: leuD.
3) (2R,3S)-3-Isopropylmalate <=> 4-Methyl-2-oxopentanoate. (2R,3S)-3-Isopropylmalate + NAD+ <=> (2S)-2-Isopropyl-3-oxosuccinate + NADH + H+ (R04426, EC 1.1.1.85). Catalysed by 3-isopropylmalate dehydrogenase: leuB (ICJ70_10235). Then: 4-Methyl-2-oxopentanoate + CO2 <=> (2S)-2-Isopropyl-3-oxosuccinate (R01652). Non-enzymatic.

Fatty acid biosynthesis, initiation (module M00082, complete in this genome)
1) Acetyl-CoA <=> Malonyl-CoA. ATP + Acetyl-CoA + HCO3- <=> ADP + Orthophosphate + Malonyl-CoA (R00742, EC 6.4.1.2). Catalysed by acetyl-CoA carboxylase, biotin carboxylase subunit: accC (ICJ70_09490), ICJ70_22290; acetyl-CoA carboxylase carboxyl transferase subunit alpha: ICJ70_07030; acetyl-CoA carboxylase carboxyl transferase subunit beta: ICJ70_07025; acetyl-CoA carboxylase biotin carboxyl carrier protein: accB (ICJ70_09485), ICJ70_22285.
2) Malonyl-CoA <=> Malonyl-[acyl-carrier protein]. Malonyl-CoA + Acyl-carrier protein <=> CoA + Malonyl-[acyl-carrier protein] (R01626, EC 2.3.1.39). Catalysed by [acyl-carrier-protein] S-malonyltransferase: fabD (ICJ70_19415).
3) From the substrate of step 1: Acetyl-CoA <=> Acetyl-[acyl-carrier protein]. Reaction R01624. No gene is listed for this step.
4) Acetyl-[acyl-carrier protein] + Malonyl-[acyl-carrier protein] <=> Acetoacetyl-[acp]. Reaction R04355 (fabF), as in step 1 of module M00083.
* Alternative to steps 3-4: Acetyl-CoA + Malonyl-[acyl-carrier protein] <=> Acetoacetyl-[acp]. Acetyl-CoA + Malonyl-[acyl-carrier protein] <=> Acetoacetyl-[acp] + CoA + CO2 (R10707, EC 2.3.1.180). Catalysed by 3-oxoacyl-[acyl-carrier-protein] synthase III: ICJ70_11790, ICJ70_20850.

Proline metabolism (module M00972, complete in this genome)
1) L-Ornithine <=> L-Glutamate 5-semialdehyde. L-Ornithine + 2-Oxoglutarate <=> L-Glutamate 5-semialdehyde + L-Glutamate (R00667, EC 2.6.1.13). Catalysed by ornithine--oxo-acid transaminase: ICJ70_06080.
2) L-Glutamate 5-semialdehyde <=> (S)-1-Pyrroline-5-carboxylate. L-Glutamate 5-semialdehyde <=> (S)-1-Pyrroline-5-carboxylate + H2O (R03314). Non-enzymatic.
3) (S)-1-Pyrroline-5-carboxylate <=> L-Proline. L-Proline + NAD+ <=> (S)-1-Pyrroline-5-carboxylate + NADH + H+ (R01248, EC 1.5.1.2). Catalysed by pyrroline-5-carboxylate reductase: proC (ICJ70_10065). Alternatively: L-Proline + NADP+ <=> (S)-1-Pyrroline-5-carboxylate + NADPH + H+ (R01251, EC 1.5.1.2). Catalysed by pyrroline-5-carboxylate reductase: proC.
4) L-Proline <=> (S)-1-Pyrroline-5-carboxylate. L-Proline + Quinone <=> (S)-1-Pyrroline-5-carboxylate + Hydroquinone (R01253, EC 1.5.5.2). Catalysed by proline dehydrogenase: ICJ70_02320, ICJ70_03650, ICJ70_21220.

Thiamine salvage pathway, HMP/HET => TMP (module M00899, complete in this genome)
1) 5-(2-Hydroxyethyl)-4-methylthiazole <=> 4-Methyl-5-(2-phosphooxyethyl)thiazole. ATP + 5-(2-Hydroxyethyl)-4-methylthiazole <=> ADP + 4-Methyl-5-(2-phosphooxyethyl)thiazole (R04448, EC 2.7.1.50). Catalysed by hydroxyethylthiazole kinase: thiM (ICJ70_06950).
2) New starting compound: 4-Amino-5-hydroxymethyl-2-methylpyrimidine <=> 4-Amino-2-methyl-5-(phosphooxymethyl)pyrimidine. ATP + 4-Amino-5-hydroxymethyl-2-methylpyrimidine <=> ADP + 4-Amino-2-methyl-5-(phosphooxymethyl)pyrimidine (R03471, EC 2.7.1.49). Catalysed by hydroxymethylpyrimidine/phosphomethylpyrimidine kinase: thiD (ICJ70_06945).
3) 4-Amino-2-methyl-5-(phosphooxymethyl)pyrimidine <=> 4-Amino-5-hydroxymethyl-2-methylpyrimidine diphosphate. ATP + 4-Amino-2-methyl-5-(phosphooxymethyl)pyrimidine <=> ADP + 4-Amino-5-hydroxymethyl-2-methylpyrimidine diphosphate (R04509, EC 2.7.4.7). Catalysed by hydroxymethylpyrimidine/phosphomethylpyrimidine kinase: thiD.
4) 4-Amino-5-hydroxymethyl-2-methylpyrimidine diphosphate + 4-Methyl-5-(2-phosphooxyethyl)thiazole <=> Thiamin monophosphate. 4-Amino-5-hydroxymethyl-2-methylpyrimidine diphosphate + 4-Methyl-5-(2-phosphooxyethyl)thiazole <=> Diphosphate + Thiamin monophosphate (R03223, EC 2.5.1.3). Catalysed by thiamine-phosphate pyrophosphorylase: ICJ70_06940.

Serine biosynthesis, glycerate-3P => serine (module M00020, complete in this genome)
1) 3-Phospho-D-glycerate <=> 3-Phosphonooxypyruvate. 3-Phospho-D-glycerate + NAD+ <=> 3-Phosphonooxypyruvate + NADH + H+ (R01513, EC 1.1.1.95). Catalysed by D-3-phosphoglycerate dehydrogenase / 2-oxoglutarate reductase: ICJ70_04715.
2) 3-Phosphonooxypyruvate <=> O-Phospho-L-serine. O-Phospho-L-serine + 2-Oxoglutarate <=> 3-Phosphonooxypyruvate + L-Glutamate (R04173, EC 2.6.1.52). Catalysed by phosphoserine aminotransferase: serC (ICJ70_08995).
3) O-Phospho-L-serine <=> L-Serine. O-Phospho-L-serine + H2O <=> L-Serine + Orthophosphate (R00582, EC 3.1.3.3). Catalysed by phosphoserine phosphatase: ICJ70_04700.

Proline biosynthesis, glutamate => proline (module M00015, complete in this genome)
1) L-Glutamate <=> L-Glutamyl 5-phosphate. ATP + L-Glutamate <=> ADP + L-Glutamyl 5-phosphate (R00239, EC 2.7.2.11). Catalysed by glutamate 5-kinase: ICJ70_16210.
2) L-Glutamyl 5-phosphate <=> L-Glutamate 5-semialdehyde. L-Glutamate 5-semialdehyde + Orthophosphate + NADP+ <=> L-Glutamyl 5-phosphate + NADPH + H+ (R03313, EC 1.2.1.41). Catalysed by glutamate-5-semialdehyde dehydrogenase: ICJ70_16215.
3) L-Glutamate 5-semialdehyde <=> (S)-1-Pyrroline-5-carboxylate. L-Glutamate 5-semialdehyde <=> (S)-1-Pyrroline-5-carboxylate + H2O (R03314). Non-enzymatic.
4) (S)-1-Pyrroline-5-carboxylate <=> L-Proline. Reaction R01251 (proC), as in step 3 of module M00972.

Pyruvate oxidation, pyruvate => acetyl-CoA (module M00307, complete in this genome)
1) Pyruvate + Thiamin diphosphate => 2-(alpha-Hydroxyethyl)thiamine diphosphate. Pyruvate + Thiamin diphosphate <=> 2-(alpha-Hydroxyethyl)thiamine diphosphate + CO2 (R00014, EC 1.2.4.1, 2.2.1.6). Catalysed by pyruvate dehydrogenase E1 component subunit alpha: pdhA (ICJ70_20145); pyruvate dehydrogenase E1 component subunit beta: ICJ70_20140; acetolactate synthase I/II/III large subunit: ilvB (ICJ70_10215); acetolactate synthase I/III small subunit: ilvN (ICJ70_10220).
2) 2-(alpha-Hydroxyethyl)thiamine diphosphate + Enzyme N6-(lipoyl)lysine <=> [Dihydrolipoyllysine-residue acetyltransferase] S-acetyldihydrolipoyllysine + Thiamin diphosphate (R03270, EC 1.2.4.1). Catalysed by pyruvate dehydrogenase E1 component subunit alpha: pdhA; pyruvate dehydrogenase E1 component subunit beta: ICJ70_20140.
3) [Dihydrolipoyllysine-residue acetyltransferase] S-acetyldihydrolipoyllysine => Acetyl-CoA + Enzyme N6-(dihydrolipoyl)lysine. Acetyl-CoA + Enzyme N6-(dihydrolipoyl)lysine <=> CoA + [Dihydrolipoyllysine-residue acetyltransferase] S-acetyldihydrolipoyllysine (R02569, EC 2.3.1.12). Catalysed by pyruvate dehydrogenase E2 component (dihydrolipoyllysine-residue acetyltransferase): ICJ70_20135.
* Alternative to steps 1-3: Pyruvate <=> Acetyl-CoA. Pyruvate + CoA + NAD+ <=> Acetyl-CoA + CO2 + NADH + H+ (R00209, EC 1.2.1.104). Catalysed by pyruvate dehydrogenase E1 component subunit alpha: pdhA; pyruvate dehydrogenase E1 component subunit beta: ICJ70_20140; dihydrolipoyl dehydrogenase: lpdA; pyruvate dehydrogenase E2 component (dihydrolipoyllysine-residue acetyltransferase): ICJ70_20135. Alternatively: 2 Reduced ferredoxin + Acetyl-CoA + CO2 + 2 H+ <=> 2 Oxidized ferredoxin + Pyruvate + CoA (R01196, EC 1.2.7.11). Catalysed by 2-oxoglutarate/2-oxoacid ferredoxin oxidoreductase subunit alpha: ICJ70_18795; 2-oxoglutarate/2-oxoacid ferredoxin oxidoreductase subunit beta: ICJ70_18790.
4) Enzyme N6-(dihydrolipoyl)lysine <=> Enzyme N6-(lipoyl)lysine. Reaction R07618 (lpdA), as in step 6 of module M00009.

Phosphatidylethanolamine (PE) biosynthesis, PA => PS => PE (module M00093, complete in this genome)
1) Phosphatidate <=> CDP-diacylglycerol. CTP + Phosphatidate <=> Diphosphate + CDP-diacylglycerol (R01799, EC 2.7.7.41). Catalysed by phosphatidate cytidylyltransferase: ICJ70_19070.
2) CDP-diacylglycerol <=> Phosphatidylserine. CDP-diacylglycerol + L-Serine <=> CMP + Phosphatidylserine (R01800, EC 2.7.8.8). Catalysed by CDP-diacylglycerol---serine O-phosphatidyltransferase: pssA (ICJ70_08405).
3) Phosphatidylserine <=> Phosphatidylethanolamine. Phosphatidylserine <=> Phosphatidylethanolamine + CO2 (R02055, EC 4.1.1.65). Catalysed by phosphatidylserine decarboxylase: ICJ70_08410.

Arginine biosynthesis, ornithine => arginine (module M00844, complete in this genome)
1) Carbamoyl phosphate + L-Ornithine <=> L-Citrulline. Carbamoyl phosphate + L-Ornithine <=> Orthophosphate + L-Citrulline (R01398, EC 2.1.3.3). Catalysed by ornithine carbamoyltransferase: argF (ICJ70_07195).
2) L-Citrulline + L-Aspartate <=> N-(L-Arginino)succinate. ATP + L-Citrulline + L-Aspartate <=> AMP + Diphosphate + N-(L-Arginino)succinate (R01954, EC 6.3.4.5). Catalysed by argininosuccinate synthase: ICJ70_10105.
3) N-(L-Arginino)succinate <=> L-Arginine + Fumarate. N-(L-Arginino)succinate <=> Fumarate + L-Arginine (R01086, EC 4.3.2.1). Catalysed by argininosuccinate lyase: argH (ICJ70_10110), argH (ICJ70_23790).

Lipoic acid biosynthesis, animals and bacteria, octanoyl-ACP => dihydrolipoyl-H => dihydrolipoyl-E2 (module M00883, complete in this genome)
1) Octanoyl-[acp] <=> [Glycine cleavage system H]-N6-octanoyl-L-lysine. Octanoyl-[acp] + Glycine cleavage system H <=> [Glycine cleavage system H]-N6-octanoyl-L-lysine + Acyl-carrier protein (R12428, EC 2.3.1.181). Catalysed by lipoyl(octanoyl) transferase: ICJ70_09365.
2) [Glycine cleavage system H]-N6-octanoyl-L-lysine <=> Dihydrolipoylprotein. [Glycine cleavage system H]-N6-octanoyl-L-lysine + [Fe-S] cluster scaffold protein carrying a [4Fe-4S]2+ cluster + 2 S-Adenosyl-L-methionine + 2 Reduced [2Fe-2S] ferredoxin + 8 H+ <=> Dihydrolipoylprotein + [Fe-S] cluster scaffold protein + 2 Hydrogen sulfide + 4 Fe2+ + 2 L-Methionine + 2 5'-Deoxyadenosine + 2 Oxidized [2Fe-2S] ferredoxin (R12424, EC 2.8.1.8). Catalysed by lipoyl synthase: lipA (ICJ70_05805).
3) Dihydrolipoylprotein <=> Enzyme N6-(dihydrolipoyl)lysine. Dihydrolipoylprotein + Lipoyl-carrier protein E2 <=> Glycine cleavage system H + Enzyme N6-(dihydrolipoyl)lysine (R12432, EC 2.3.1.204). Catalysed by lipoyl-[GcvH]:protein N-lipoyltransferase: ICJ70_21900.

Cysteine biosynthesis, serine => cysteine (module M00021, complete in this genome)
1) L-Serine <=> O-Acetyl-L-serine. L-Serine + Acetyl-CoA <=> O-Acetyl-L-serine + CoA (R00586, EC 2.3.1.30). Catalysed by serine O-acetyltransferase: ICJ70_01085.
2) O-Acetyl-L-serine + Hydrogen sulfide <=> L-Cysteine. O-Acetyl-L-serine + Hydrogen sulfide <=> L-Cysteine + Acetate (R00897, EC 2.5.1.47). Catalysed by cysteine synthase: cysK (ICJ70_24005).

Cobalamin biosynthesis, anaerobic, uroporphyrinogen III => sirohydrochlorin => cobyrinate a,c-diamide (module M00924, partly present)
1) Uroporphyrinogen III <=> Precorrin 2. Reaction R03194 (cobA), as in step 6 of module M00846.
2) Precorrin 2 <=> Sirohydrochlorin. Reaction R03947 (ICJ70_09900), as in step 7 of module M00846.
3) Sirohydrochlorin <=> Cobalt-sirohydrochlorin. Sirohydrochlorin + Cobalt ion <=> Cobalt-sirohydrochlorin + 2 H+ (R05807, EC 4.99.1.3). Catalysed by sirohydrochlorin cobaltochelatase: ICJ70_09855.
4) Cobalt-sirohydrochlorin <=> Cobalt-factor III. Cobalt-sirohydrochlorin + S-Adenosyl-L-methionine <=> Cobalt-factor III + S-Adenosyl-L-homocysteine (R05808, EC 2.1.1.151). Catalysed by precorrin-2/cobalt-factor-2 C20-methyltransferase: cobI (ICJ70_09880).
5) Cobalt-factor III <=> Cobalt-precorrin 4. S-Adenosyl-L-methionine + Cobalt-factor III + Reduced acceptor <=> S-Adenosyl-L-homocysteine + Cobalt-precorrin 4 + Acceptor (R11580, EC 2.1.1.272). Catalysed by cobalt-factor III methyltransferase: cobJ (ICJ70_09850).
6) Cobalt-precorrin 4 <=> Cobalt-precorrin 5A. Cobalt-precorrin 4 + S-Adenosyl-L-methionine <=> Cobalt-precorrin 5A + S-Adenosyl-L-homocysteine (R05810, EC 2.1.1.271). Catalysed by precorrin-4/cobalt-precorrin-4 C11-methyltransferase: cobM (ICJ70_09885).
7) Cobalt-precorrin 5A <=> Cobalt-precorrin 5B. Cobalt-precorrin 5A + H2O <=> Cobalt-precorrin 5B + Acetaldehyde (R07772, EC 3.7.1.12). Catalysed by cobalt-precorrin 5A hydrolase: ICJ70_09890.
8) Cobalt-precorrin 5B <=> Cobalt-precorrin 6. Cobalt-precorrin 5B + S-Adenosyl-L-methionine <=> Cobalt-precorrin 6 + S-Adenosyl-L-homocysteine (R07773, EC 2.1.1.195). Catalysed by cobalt-precorrin-5B (C1)-methyltransferase: ICJ70_09870.
9) Cobalt-precorrin 6 <=> Cobalt-dihydro-precorrin 6. Cobalt-precorrin 6 + NADH + H+ <=> Cobalt-dihydro-precorrin 6 + NAD+ (R05812, EC 1.3.1.106). Catalysed by precorrin-6A/cobalt-precorrin-6A reductase: cobK (ICJ70_09860).
10) Cobalt-dihydro-precorrin 6 <=> Cobalt-precorrin 7. Cobalt-dihydro-precorrin 6 + S-Adenosyl-L-methionine <=> Cobalt-precorrin 7 + S-Adenosyl-L-homocysteine + CO2 (R07774, EC 2.1.1.196). Catalysed by precorrin-6B C5,15-methyltransferase / cobalt-precorrin-6B C5,C15-methyltransferase: cbiE (ICJ70_09875).
11) Cobalt-precorrin 7 <=> Cobalt-precorrin 8. Cobalt-precorrin 7 + S-Adenosyl-L-methionine <=> Cobalt-precorrin 8 + S-Adenosyl-L-homocysteine (R07775, EC 2.1.1.289). Catalysed by precorrin-6B C5,15-methyltransferase / cobalt-precorrin-6B C5,C15-methyltransferase: cbiE.
12) Cobalt-precorrin 8 <=> Cobyrinate (R05814, EC 5.4.99.60). Catalysed by precorrin-8X/cobalt-precorrin-8 methylmutase: ICJ70_09865.
13) Cobyrinate <=> Cob(II)yrinate a,c diamide. Cobyrinate + 2 L-Glutamine + 2 ATP + 2 H2O <=> Cob(II)yrinate a,c diamide + 2 L-Glutamate + 2 ADP + 2 Orthophosphate (R05815, EC 6.3.5.11). Catalysed by cobyrinic acid a,c-diamide synthase: ICJ70_09895.

Heme biosynthesis, plants and bacteria, glutamate => heme (module M00121, partly present)
1) L-Glutamate <=> L-Glutamyl-tRNA(Glu). tRNA(Glu) + L-Glutamate + ATP <=> L-Glutamyl-tRNA(Glu) + Diphosphate + AMP (R05578, EC 6.1.1.24). Catalysed by nondiscriminating glutamyl-tRNA synthetase: ICJ70_01095.
2) L-Glutamyl-tRNA(Glu) <=> (S)-4-Amino-5-oxopentanoate. Reaction R04109 (ICJ70_07890), as in step 1 of module M00926.
3) (S)-4-Amino-5-oxopentanoate <=> 5-Aminolevulinate. Reaction R02272 (ICJ70_04375, hemL), as in step 2 of module M00926.
4) 5-Aminolevulinate <=> Porphobilinogen. Reaction R00036 (hemB), as in step 3 of module M00926.
5) Porphobilinogen <=> Hydroxymethylbilane. Reaction R00084 (hemC), as in step 4 of module M00926.
6) Hydroxymethylbilane <=> Uroporphyrinogen III. Reaction R03165 (ICJ70_07905), as in step 5 of module M00926.
7) Uroporphyrinogen III <=> Coproporphyrinogen III. Reaction R03197 (hemE), as in step 6 of module M00926.
8) Coproporphyrinogen III <=> Protoporphyrinogen IX. Coproporphyrinogen III + 2 S-Adenosyl-L-methionine <=> Protoporphyrinogen IX + 2 CO2 + 2 L-Methionine + 2 5'-Deoxyadenosine (R06895, EC 1.3.98.3). Catalysed by oxygen-independent coproporphyrinogen III oxidase: ICJ70_04670, ICJ70_08675.
9) Protoporphyrinogen IX <=> Protoporphyrin. Protoporphyrinogen IX + 3 Oxygen <=> Protoporphyrin + 3 Hydrogen peroxide (R03222, EC 1.3.3.4). Catalysed by protoporphyrinogen/coproporphyrinogen III oxidase: ICJ70_03610, hemY.
10) Protoporphyrin <=> Heme. Protoporphyrin + Fe2+ <=> Heme + 2 H+ (R00310, EC 4.98.1.1). Catalysed by protoporphyrin/coproporphyrin ferrochelatase: hemH.

Valine/isoleucine biosynthesis, pyruvate => valine / 2-oxobutanoate => isoleucine (module M00019, partly present)
1) Pyruvate <=> (S)-2-Acetolactate. (S)-2-Acetolactate + CO2 <=> 2 Pyruvate (R00226, EC 2.2.1.6). Catalysed by acetolactate synthase I/II/III large subunit: ilvB; acetolactate synthase I/III small subunit: ilvN.
2) (S)-2-Acetolactate <=> 3-Hydroxy-3-methyl-2-oxobutanoic acid (R05071, EC 1.1.1.86). Catalysed by ketol-acid reductoisomerase: ilvC (ICJ70_10225).
3) 3-Hydroxy-3-methyl-2-oxobutanoic acid => (R)-2,3-Dihydroxy-3-methylbutanoate. (R)-2,3-Dihydroxy-3-methylbutanoate + NADP+ <=> 3-Hydroxy-3-methyl-2-oxobutanoic acid + NADPH + H+ (R04440, EC 1.1.1.86). Catalysed by ketol-acid reductoisomerase: ilvC.
* Alternative to steps 2-3: (S)-2-Acetolactate => (R)-2,3-Dihydroxy-3-methylbutanoate. (R)-2,3-Dihydroxy-3-methylbutanoate + NADP+ <=> (S)-2-Acetolactate + NADPH + H+ (R04439, EC 1.1.1.86). Catalysed by ketol-acid reductoisomerase: ilvC.
4) (R)-2,3-Dihydroxy-3-methylbutanoate <=> 3-Methyl-2-oxobutanoic acid. (R)-2,3-Dihydroxy-3-methylbutanoate <=> 3-Methyl-2-oxobutanoic acid + H2O (R04441, EC 4.2.1.9). Catalysed by dihydroxy-acid dehydratase: ilvD (ICJ70_10210).
5) 3-Methyl-2-oxobutanoic acid <=> L-Valine. Reaction R01214. No gene is listed for this step.
6) New starting compound: 2-Oxobutanoate <=> (S)-2-Aceto-2-hydroxybutanoate. Pyruvate + 2-Oxobutanoate <=> (S)-2-Aceto-2-hydroxybutanoate + CO2 (R08648, EC 2.2.1.6). Catalysed by acetolactate synthase I/II/III large subunit: ilvB; acetolactate synthase I/III small subunit: ilvN.
7) (S)-2-Aceto-2-hydroxybutanoate <=> (R)-3-Hydroxy-3-methyl-2-oxopentanoate (R05069, EC 1.1.1.86). Catalysed by ketol-acid reductoisomerase: ilvC.
8) (R)-3-Hydroxy-3-methyl-2-oxopentanoate => (R)-2,3-Dihydroxy-3-methylpentanoate. (R)-2,3-Dihydroxy-3-methylpentanoate + NADP+ <=> (R)-3-Hydroxy-3-methyl-2-oxopentanoate + NADPH + H+ (R05068, EC 1.1.1.86). Catalysed by ketol-acid reductoisomerase: ilvC.
9) (R)-2,3-Dihydroxy-3-methylpentanoate <=> (S)-3-Methyl-2-oxopentanoic acid. (R)-2,3-Dihydroxy-3-methylpentanoate <=> (S)-3-Methyl-2-oxopentanoic acid + H2O (R05070, EC 4.2.1.9). Catalysed by dihydroxy-acid dehydratase: ilvD.
10) (S)-3-Methyl-2-oxopentanoic acid <=> L-Isoleucine. Reaction R02199. No gene is listed for this step.

Glycolysis (Embden-Meyerhof pathway), glucose => pyruvate (module M00001, partly present)
1) alpha-D-Glucose <=> alpha-D-Glucose 6-phosphate. Reaction R01786 or R02189 or R09085. No gene is listed for this step.
2) alpha-D-Glucose 6-phosphate <=> D-Fructose 6-phosphate. Reaction R13199. No gene is listed for this step.
3) D-Fructose 6-phosphate <=> D-Fructose 1,6-bisphosphate. ATP + D-Fructose 6-phosphate <=> ADP + D-Fructose 1,6-bisphosphate (R00756, EC 2.7.1.11). Catalysed by 6-phosphofructokinase 1: pfkA (ICJ70_07035).
4) D-Fructose 1,6-bisphosphate <=> Glycerone phosphate + D-Glyceraldehyde 3-phosphate. Reaction R01068 (ICJ70_21580), as in step 7 of module M00003.
5) Glycerone phosphate <=> D-Glyceraldehyde 3-phosphate. Reaction R01015 (ICJ70_05080), as in step 6 of module M00003.
6) D-Glyceraldehyde 3-phosphate <=> 3-Phospho-D-glyceroyl phosphate. Reaction R01061 (gap, ICJ70_07135), as in step 5 of module M00003. Alternatively: Reaction R01063 (ICJ70_07135), as in step 5 of module M00003.
7) 3-Phospho-D-glyceroyl phosphate <=> 3-Phospho-D-glycerate. Reaction R01512 (ICJ70_05075), as in step 4 of module M00003.
8) 3-Phospho-D-glycerate <=> 2-Phospho-D-glycerate. Reaction R01518 (ICJ70_02235, ICJ70_13425, ICJ70_05085), as in step 3 of module M00003.
9) 2-Phospho-D-glycerate <=> Phosphoenolpyruvate. Reaction R00658 (eno), as in step 2 of module M00003.
10) Phosphoenolpyruvate <=> Pyruvate. ATP + Pyruvate <=> ADP + Phosphoenolpyruvate (R00200, EC 2.7.1.40). Catalysed by pyruvate kinase: pyk (ICJ70_07040).

Menaquinone biosynthesis, chorismate (+ polyprenyl-PP) => menaquinol (module M00116, partly present)
1) Chorismate <=> Isochorismate (R01717, EC 5.4.4.2). Catalysed by menaquinone-specific isochorismate synthase: ICJ70_06395.
2) Isochorismate <=> 2-Succinyl-5-enolpyruvyl-6-hydroxy-3-cyclohexene-1-carboxylate. Isochorismate + 2-Oxoglutarate <=> 2-Succinyl-5-enolpyruvyl-6-hydroxy-3-cyclohexene-1-carboxylate + CO2 (R08165, EC 2.2.1.9). Catalysed by 2-succinyl-5-enolpyruvyl-6-hydroxy-3-cyclohexene-1-carboxylate synthase: menD (ICJ70_06400).
3) 2-Succinyl-5-enolpyruvyl-6-hydroxy-3-cyclohexene-1-carboxylate <=> (1R,6R)-6-Hydroxy-2-succinylcyclohexa-2,4-diene-1-carboxylate. 2-Succinyl-5-enolpyruvyl-6-hydroxy-3-cyclohexene-1-carboxylate <=> (1R,6R)-6-Hydroxy-2-succinylcyclohexa-2,4-diene-1-carboxylate + Pyruvate (R08166, EC 4.2.99.20). Catalysed by 2-succinyl-6-hydroxy-2,4-cyclohexadiene-1-carboxylate synthase: menH (ICJ70_06405).
4) (1R,6R)-6-Hydroxy-2-succinylcyclohexa-2,4-diene-1-carboxylate <=> 2-Succinylbenzoate. 2-Succinylbenzoate + H2O <=> (1R,6R)-6-Hydroxy-2-succinylcyclohexa-2,4-diene-1-carboxylate (R04031, EC 4.2.1.113). Catalysed by o-succinylbenzoate synthase: menC (ICJ70_02845).
5) 2-Succinylbenzoate <=> 2-Succinylbenzoyl-CoA. ATP + 2-Succinylbenzoate + CoA <=> AMP + Diphosphate + 2-Succinylbenzoyl-CoA (R04030, EC 6.2.1.26). Catalysed by o-succinylbenzoate---CoA ligase: ICJ70_06415.
6) 2-Succinylbenzoyl-CoA <=> 1,4-Dihydroxy-2-naphthoyl-CoA. 2-Succinylbenzoyl-CoA <=> 1,4-Dihydroxy-2-naphthoyl-CoA + H2O (R07263, EC 4.1.3.36). Catalysed by naphthoate synthase: menB (ICJ70_06410).
7) 1,4-Dihydroxy-2-naphthoyl-CoA <=> 1,4-Dihydroxy-2-naphthoate. Reaction R07262. No gene is listed for this step.
8) 1,4-Dihydroxy-2-naphthoate + all-trans-Polyprenyl diphosphate <=> Demethylmenaquinol. all-trans-Polyprenyl diphosphate + 1,4-Dihydroxy-2-naphthoate <=> Demethylmenaquinol + Diphosphate + CO2 (R10757, EC 2.5.1.74). Catalysed by 1,4-dihydroxy-2-naphthoate polyprenyltransferase: ICJ70_06390.
9) Demethylmenaquinol <=> Menaquinol. Demethylmenaquinol + S-Adenosyl-L-methionine <=> Menaquinol + S-Adenosyl-L-homocysteine (R09736, EC 2.1.1.163). Catalysed by demethylmenaquinone methyltransferase / 2-methoxy-6-polyprenyl-1,4-benzoquinol methylase: ICJ70_17355.

Lysine biosynthesis, succinyl-DAP pathway, aspartate => lysine (module M00016, partly present)
1) L-Aspartate <=> 4-Phospho-L-aspartate. Reaction R00480 (ICJ70_07375, ICJ70_14950), as in step 1 of module M00017.
2) 4-Phospho-L-aspartate <=> L-Aspartate 4-semialdehyde. Reaction R02291 (ICJ70_18945), as in step 2 of module M00017.
3) L-Aspartate 4-semialdehyde <=> (2S,4S)-4-Hydroxy-2,3,4,5-tetrahydrodipicolinate. Reaction R10147 (dapA), as in step 3 of module M00526.
4) (2S,4S)-4-Hydroxy-2,3,4,5-tetrahydrodipicolinate <=> 2,3,4,5-Tetrahydrodipicolinate. Reaction R04198 (ICJ70_17235), as in step 4 of module M00526. Alternatively: Reaction R04199 (ICJ70_17235), as in step 4 of module M00526.
5) 2,3,4,5-Tetrahydrodipicolinate <=> N-Succinyl-2-L-amino-6-oxoheptanedioate. Reaction R04365. No gene is listed for this step.
6) N-Succinyl-2-L-amino-6-oxoheptanedioate <=> N-Succinyl-LL-2,6-diaminoheptanedioate. N-Succinyl-LL-2,6-diaminoheptanedioate + 2-Oxoglutarate <=> N-Succinyl-2-L-amino-6-oxoheptanedioate + L-Glutamate (R04475, EC 2.6.1.17). Catalysed by acetylornithine/N-succinyldiaminopimelate aminotransferase: ICJ70_06860.
7) N-Succinyl-LL-2,6-diaminoheptanedioate <=> LL-2,6-Diaminoheptanedioate. N-Succinyl-LL-2,6-diaminoheptanedioate + H2O <=> Succinate + LL-2,6-Diaminoheptanedioate (R02734, EC 3.5.1.18). Catalysed by succinyl-diaminopimelate desuccinylase: ICJ70_06495, pepV (ICJ70_06725), ICJ70_16305.
8) LL-2,6-Diaminoheptanedioate <=> meso-2,6-Diaminoheptanedioate. Reaction R02735. No gene is listed for this step.
9) meso-2,6-Diaminoheptanedioate <=> L-Lysine. Reaction R00451 (lysA), as in step 7 of module M00526.

C5 isoprenoid biosynthesis, non-mevalonate pathway (module M00096, partly present)
1) D-Glyceraldehyde 3-phosphate + Pyruvate <=> 1-Deoxy-D-xylulose 5-phosphate. Pyruvate + D-Glyceraldehyde 3-phosphate <=> 1-Deoxy-D-xylulose 5-phosphate + CO2 (R05636, EC 2.2.1.7). Catalysed by 1-deoxy-D-xylulose-5-phosphate synthase: ICJ70_09550.
2) 1-Deoxy-D-xylulose 5-phosphate <=> 2-C-Methyl-D-erythritol 4-phosphate. 2-C-Methyl-D-erythritol 4-phosphate + NADP+ <=> 1-Deoxy-D-xylulose 5-phosphate + NADPH + H+ (R05688, EC 1.1.1.267). Catalysed by 1-deoxy-D-xylulose-5-phosphate reductoisomerase: ICJ70_19065.
3) 2-C-Methyl-D-erythritol 4-phosphate <=> 4-(Cytidine 5'-diphospho)-2-C-methyl-D-erythritol. 2-C-Methyl-D-erythritol 4-phosphate + CTP <=> 4-(Cytidine 5'-diphospho)-2-C-methyl-D-erythritol + Diphosphate (R05633, EC 2.7.7.60). Catalysed by 2-C-methyl-D-erythritol 4-phosphate cytidylyltransferase: ispD (ICJ70_01080).
4) 4-(Cytidine 5'-diphospho)-2-C-methyl-D-erythritol <=> 2-Phospho-4-(cytidine 5'-diphospho)-2-C-methyl-D-erythritol. 4-(Cytidine 5'-diphospho)-2-C-methyl-D-erythritol + ATP <=> 2-Phospho-4-(cytidine 5'-diphospho)-2-C-methyl-D-erythritol + ADP (R05634, EC 2.7.1.148). Catalysed by 4-diphosphocytidyl-2-C-methyl-D-erythritol kinase: ICJ70_24155.
5) 2-Phospho-4-(cytidine 5'-diphospho)-2-C-methyl-D-erythritol <=> 2-C-Methyl-D-erythritol 2,4-cyclodiphosphate. 2-Phospho-4-(cytidine 5'-diphospho)-2-C-methyl-D-erythritol <=> 2-C-Methyl-D-erythritol 2,4-cyclodiphosphate + CMP (R05637, EC 4.6.1.12). Catalysed by 2-C-methyl-D-erythritol 2,4-cyclodiphosphate synthase: ICJ70_01090.
6) 2-C-Methyl-D-erythritol 2,4-cyclodiphosphate <=> 1-Hydroxy-2-methyl-2-butenyl 4-diphosphate. 2-C-Methyl-D-erythritol 2,4-cyclodiphosphate + 2 Reduced ferredoxin <=> 1-Hydroxy-2-methyl-2-butenyl 4-diphosphate + H2O + 2 Oxidized ferredoxin (R08689, EC 1.17.7.1). Catalysed by (E)-4-hydroxy-3-methylbut-2-enyl-diphosphate synthase: ispG (ICJ70_09110). Alternatively: 1-Hydroxy-2-methyl-2-butenyl 4-diphosphate + H2O + Oxidized flavodoxin <=> 2-C-Methyl-D-erythritol 2,4-cyclodiphosphate + Reduced flavodoxin (R10859, EC 1.17.7.3). Catalysed by (E)-4-hydroxy-3-methylbut-2-enyl-diphosphate synthase: ispG.
7) 1-Hydroxy-2-methyl-2-butenyl 4-diphosphate <=> Isopentenyl diphosphate. 1-Hydroxy-2-methyl-2-butenyl 4-diphosphate + 2 Reduced ferredoxin + 2 H+ <=> Isopentenyl diphosphate + 2 Oxidized ferredoxin + H2O (R05884, EC 1.17.7.4). Catalysed by 4-hydroxy-3-methylbut-2-en-1-yl diphosphate reductase: ICJ70_08915.
8) Isopentenyl diphosphate <=> Dimethylallyl diphosphate. Reaction R01123. No gene is listed for this step.

Pimeloyl-ACP biosynthesis, BioC-BioH pathway, malonyl-ACP => pimeloyl-ACP (module M00572, partly present)
1) Malonyl-[acyl-carrier protein] <=> Malonyl-[acp] methyl ester. Reaction R09543. No gene is listed for this step.
